Valine, leucine and isoleucine degradation in Lacticaseibacillus rhamnosus
Subsystem of Lactobacillus rhamnosus strain CLS17 (Tjmoutinho/Lactobacillus), a genome-scale metabolic model of Lacticaseibacillus rhamnosus. It holds 4 reactions and 2 genes.
The model file names no subsystems; reactions are grouped by the subsystem or pathway that their identifiers have in BiGG, VMH, KEGG or MetaCyc, so a group may be only a fragment of its pathway.

1. L-Isoleucine:2-oxoglutarate aminotransferase, EC 2.6.1.42
   2-Oxoglutarate + L-Isoleucine ⇌ L-Glutamate + 3MOP  (cytosol)
   Genes: 47715__SBML_DOTYSBML_DOT__peg_._1698

2. L-Valine:2-oxoglutarate aminotransferase, EC 2.6.1.42, 2.6.1.6
   2-Oxoglutarate + L-Valine ⇌ L-Glutamate + 3-Methyl-2-oxobutanoate  (cytosol)
   Genes: 47715__SBML_DOTYSBML_DOT__peg_._1698

3. L-Leucine:2-oxoglutarate aminotransferase, EC 2.6.1.42, 2.6.1.6, 2.6.1.67
   2-Oxoglutarate + L-Leucine ⇌ L-Glutamate + 4MOP  (cytosol)
   Genes: 47715__SBML_DOTYSBML_DOT__peg_._1698

4. acetyl-CoA:propanoyl-CoA 2-C-acetyltransferase, EC 2.3.1.16, 2.3.1.9
   Acetyl-CoA + Propionyl-CoA ⇌ CoA + 2-Methylacetoacetyl-CoA  (cytosol)
   Genes: 47715__SBML_DOTYSBML_DOT__peg_._457